One subsystem of SRR9219929.asm1 (Gibbons-Lab/2021_microbiome_course_data), a genome-scale metabolic model of an organism or community that the file does not name: 6 reactions and 2 genes.
The model file names no subsystems; reactions are grouped by the subsystem or pathway that their identifiers have in BiGG, VMH, KEGG or MetaCyc, so a group may be only a fragment of its pathway.

1. HMEDS
   2-C-methyl-D-erythritol 2,4-cyclodiphosphate + 2 Reduced ferredoxin => 2 Oxidized ferredoxin + H2O + Hmbpp c  (cytosol)
   Genes: k141_306_42

2. HMEDR
   2 H+ + Hmbpp c + NADH => H2O + Isopentenyl diphosphate + NAD+  (cytosol)

3. Decaprenyl synthase, EC 2.5.1.91
   Farnesyl diphosphate + 7 Isopentenyl diphosphate => All trans Decaprenyl diphosphate + 7 Diphosphate  (cytosol)
   Genes: k141_411_25

4. Undecaprenyl-diphosphate synthase
   All trans Decaprenyl diphosphate + Isopentenyl diphosphate + H+ => Diphosphate + Undecaprenyl diphosphate  (cytosol)
   Genes: k141_411_25

5. IPDPUDCT
   Geranylgeranyl diphosphate + 7 Isopentenyl diphosphate + H+ => 7 Diphosphate + Undecaprenyl diphosphate  (cytosol)
   Genes: k141_411_25

6. 2C-methyl-D-erythritol 2,4 cyclodiphosphate dehydratase
   2-C-methyl-D-erythritol 2,4-cyclodiphosphate + H+ => 1-hydroxy-2-methyl-2-(E)-butenyl 4-diphosphate + H2O  (cytosol)
   Genes: k141_306_42

Genes: k141_411_25, k141_306_42

Subsystem: Polyprenyl Metabolism